C_difficile_630 (cumbof/muODE): UDP-N-acetylmuramoyl-pentapeptide biosynthesis I (meso-diaminopimelate containing)
Organism: an organism or community that the file does not name
10 reactions and 11 genes.

reaction | equation | compartment | EC | gene rule | PMID
glutamate racemase | L-Glutamate <-> D-Glutamate | cytosol | 5.1.1.3 | NC_009089_1_2341 or NC_009089_1_3694 or NC_009089_1_3710 | -
UDP-N-acetylmuramoyl-L-alanine:D-glutamate ligase(ADP-forming) | ATP + D-Glutamate + UDP-N-acetylmuramoyl-L-alanine -> Phosphate + H+ + ADP + UDP-N-acetylmuramoyl-L-alanyl-D-glutamate | cytosol | 6.3.2.9 | NC_009089_1_2746 | -
UDP-N-acetylmuramoyl-L-alanyl-D-glutamate:(L)-meso-2,6-diaminoheptanedioate gamma-ligase (ADP-forming) | ATP + meso-2,6-Diaminopimelate + UDP-N-acetylmuramoyl-L-alanyl-D-glutamate -> Phosphate + H+ + ADP + UDP-N-acetylmuramoyl-L-alanyl-D-gamma-glutamyl-meso-2-6-diaminopimelate | cytosol | 6.3.2.13 | NC_009089_1_2757 | -
UDP-N-acetylmuramoyl-L-alanyl-D-glutamyl-meso-2,6-diaminoheptanedioate:D-alanyl-D-alanine ligase(ADP-forming) | ATP + Ala-Ala + UDP-N-acetylmuramoyl-L-alanyl-D-gamma-glutamyl-meso-2-6-diaminopimelate -> Phosphate + H+ + ADP + UDP-N-acetylmuramoyl-L-alanyl-D-glutamyl-6-carboxy-L-lysyl-D-alanyl- D-alanine | cytosol | 6.3.2.10 | NC_009089_1_2748 | -
Phosphoenolpyruvate:UDP-N-acetyl-D-glucosamine 1-carboxyvinyl-transferase | Phosphoenolpyruvate + UDP-N-acetylglucosamine -> Phosphate + UDP-N-acetylglucosamine enolpyruvate | cytosol | 2.5.1.7 | NC_009089_1_133 | -
UDP-N-acetylmuramate:NADP+ oxidoreductase | H+ + NADH + UDP-N-acetylglucosamine enolpyruvate -> NAD + UDP-MurNAc | cytosol | 1.3.1.98 | NC_009089_1_3528 | -
UDP-N-acetylmuramate:L-alanine ligase (ADP-forming) | ATP + L-Alanine + UDP-MurNAc -> Phosphate + H+ + ADP + UDP-N-acetylmuramoyl-L-alanine | cytosol | 6.3.2.8 | NC_009089_1_3648 | -
UDP-N-acetylmuramate:NADP+ oxidoreductase | H+ + NADPH + UDP-N-acetylglucosamine enolpyruvate -> NADP + UDP-MurNAc | cytosol | 1.3.1.98 | NC_009089_1_3528 | -
D-AlanineD-Alanine ligase (ADP-forming) | ATP + 2 D-Alanine -> Phosphate + H+ + ADP + Ala-Ala | cytosol | 6.3.2.4 | NC_009089_1_1451 or NC_009089_1_1678 | -
UDP-N-acetylmuramoyl-L-alanyl-D-glutamyl-L-lysine:alanyl-D-alanine ligase (ADP-forming) | ATP + Ala-Ala + UDP-N-acetylmuramoyl-L-alanyl-D-glutamyl-L-lysine -> Phosphate + H+ + ADP + UDP-N-acetylmuramoyl-L-alanyl-D-glutamyl-L-lysyl-D-alanyl-D-alanine | cytosol | 6.3.2.10 | NC_009089_1_2748 | -

Genes: NC_009089_1_2341, NC_009089_1_3694, NC_009089_1_3710, NC_009089_1_133, NC_009089_1_1451, NC_009089_1_1678, NC_009089_1_2746, NC_009089_1_2757, NC_009089_1_3528, NC_009089_1_3648, NC_009089_1_2748